Vitamin B2 metabolism in Anaerotruncus nov ERR2221396
Subsystem of AGORA2 Anaerotruncus nov ERR2221396, a genome-scale metabolic model of Anaerotruncus nov ERR2221396, version 2.01. It holds 4 reactions and 3 genes.

reaction | equation | compartment | EC | gene rule | PMID
GTPDPK: GTP diphosphokinase | ATP + GTP -> AMP + Guanosine 3-diphosphate 5-triphosphate + H+ | cytosol | 2.7.6.5 | ERR2221396.contigs.RAST.CDS.1311 | -
NTD5_a: 5-Nucleotidase (dTMP) | H2O + NMN -> phosphate + N-Ribosylnicotinamide | cytosol | 3.1.3.35, 3.1.3.5, 3.1.3.89 | ERR2221396.contigs.RAST.CDS.172 | -
RBFK: Riboflavin Kinase | ATP + Riboflavin -> ADP + FMN + H+ | cytosol | 2.7.1.26 | ERR2221396.contigs.RAST.CDS.2723 and ERR2221396.contigs.RAST.CDS.2723 | -
FMNAT: FMN Adenylyltransferase | ATP + FMN + H+ -> FAD + Diphosphate | cytosol | 2.7.7.2 | ERR2221396.contigs.RAST.CDS.2723 and ERR2221396.contigs.RAST.CDS.2723 | -

Genes: ERR2221396.contigs.RAST.CDS.2723, ERR2221396.contigs.RAST.CDS.1311, ERR2221396.contigs.RAST.CDS.172